iCyj826 (Fxe/biomodels): Pantothenate and CoA biosynthesis
Organism: an organism or community that the file does not name
11 reactions and 11 genes.
The model file names no subsystems; reactions are grouped by the subsystem or pathway that their identifiers have in BiGG, VMH, KEGG or MetaCyc, so a group may be only a fragment of its pathway.

1. 2-Acetolactate pyruvate-lyase (carboxylating) (rxn00003), EC 2.2.1.6
   CO2 + ALCTT <-> 2 Pyruvate + H+  (cytosol)
   Genes: Cyan7822_5298 and Cyan7822_0349 and Cyan7822_2835

2. [Acyl-carrier-protein] 4'-pantetheine-phosphohydrolase (rxn06022), EC 3.1.4.14
   H2O + ACP -> H+ + Phosphopantetheine + apo-ACP  (cytosol)
   Genes: Cyan7822_3479

3. ATP:pantetheine-4'-phosphate adenylyltransferase (rxn02175), EC 2.7.7.3
   H+ + ATP + Phosphopantetheine <-> PPi + Dephospho-CoA  (cytosol)
   Genes: Cyan7822_3385

4. ATP:dephospho-CoA 3'-phosphotransferase (rxn00100), EC 2.7.1.24
   ATP + Dephospho-CoA -> ADP + CoA  (cytosol)
   Genes: Cyan7822_2499

5. ATP:pantothenate 4'-phosphotransferase (rxn12510), EC 2.7.1.33
   ATP + PAN -> ADP + 4-phosphopantothenate  (cytosol)
   Genes: Cyan7822_3473

6. (R)-4'-Phosphopantothenate:L-cysteine ligase (rxn12512), EC 6.3.2.5
   ATP + L-Cysteine + 4-phosphopantothenate -> PPi + AMP + (R)-4'-Phosphopantothenoyl-L-cysteine  (cytosol)
   Genes: Cyan7822_3710

7. N-[(R)-4'-Phosphopantothenoyl]-L-cysteine carboxy-lyase (rxn02341), EC 4.1.1.36
   H+ + (R)-4'-Phosphopantothenoyl-L-cysteine -> CO2 + Phosphopantetheine  (cytosol)
   Genes: Cyan7822_3710

8. phosphopantothenate-cysteine ligase (rxn09177), EC 6.3.2.5
   L-Cysteine + CTP + 4-phosphopantothenate -> PPi + CMP + (R)-4'-Phosphopantothenoyl-L-cysteine  (cytosol)
   Genes: Cyan7822_3710

9. 2,3-Dihydroxy-3-methylbutanoate hydro-lyase (rxn00898), EC 4.2.1.9
   2,3-Dihydroxy-isovalerate -> H2O + 3-Methyl-2-oxobutanoate  (cytosol)
   Genes: Cyan7822_2212

10. 5,10-Methylenetetrahydrofolate:3-methyl-2-oxobutanoate (rxn00912), EC 2.1.2.11
   H2O + 5-10-Methylenetetrahydrofolate + 3-Methyl-2-oxobutanoate -> Tetrahydrofolate + 2-Dehydropantoate  (cytosol)
   Genes: Cyan7822_2073

11. (R)-Pantoate:NADP+ 2-oxidoreductase (rxn01790), EC 1.1.1.169
   H+ + NADPH + 2-Dehydropantoate -> NADP + Pantoate  (cytosol)
   Genes: Cyan7822_1639